One subsystem of 604330.0 (lanl/friendlyNets), a genome-scale metabolic model of Parafannyhessea umbonata: 3 reactions and 3 genes.
The model file names no subsystems; reactions are grouped by the subsystem or pathway that their identifiers have in BiGG, VMH, KEGG or MetaCyc, so a group may be only a fragment of its pathway.

reaction | equation | compartment | EC | gene rule | PMID
(R)-Glycerate:NAD+ oxidoreductase | NAD + Glycerate <-> Tartronate semialdehyde + NADH + H+ | cytosol | 1.1.1.60 | SDR87599.1 | -
(R)-Glycerate:NADP+ oxidoreductase | NADP + Glycerate <-> NADPH + H+ + Tartronate semialdehyde | cytosol | 1.1.1.60 | SDR87599.1 | -
2-Phosphoglycolate phosphohydrolase | 2-Phosphoglycolate + H2O -> Glycolate + Phosphate | cytosol | 3.1.3.18 | SDR83518.1 or SDR67138.1 | -

Subsystem: Glyoxylate and dicarboxylate metabolism